Glutamate metabolism in Staphylococcus aureus ST228 15532
Subsystem of AGORA2 Staphylococcus aureus ST228 15532, a genome-scale metabolic model of Staphylococcus aureus ST228 15532, version 2.01. It holds 7 reactions and 8 genes.

1. 1-pyrroline-5-carboxylate dehydrogenase, EC 1.5.1.12
   1-Pyrroline-5-carboxylate + 2 H2O + NAD+ => L-glutamate + H+ + NADH  (cytosol)
   Genes: Staphylococcus_aureus_ST228_15532__.RAST.CDS.2404

2. Glutamine Synthetase, EC 6.3.1.2
   ATP + L-glutamate + Ammonium => ADP + L-glutamine + H+ + phosphate  (cytosol)
   Genes: 1075078.3.1172_18.peg

3. L-Glutamate:NADP+ oxidoreductase (transaminating), EC 1.4.1.13
   2 L-glutamate + NADP+ <=> 2-Oxoglutarate + L-glutamine + H+ + NADPH  (cytosol)
   Genes: Staphylococcus_aureus_ST228_15532__.RAST.CDS.420 and Staphylococcus_aureus_ST228_15532__.RAST.CDS.421

4. D-alanine transaminase, EC 2.6.1.21
   2-Oxoglutarate + D-alanine <=> D-Glutamate + Pyruvate  (cytosol)
   Genes: Staphylococcus_aureus_ST228_15532__.RAST.CDS.1623

5. glutamate racemase, EC 5.1.1.3
   D-Glutamate <=> L-glutamate  (cytosol)
   Genes: 1075078.3.1008.peg

6. glutamate synthase (NADH2), EC 1.4.1.13
   2-Oxoglutarate + L-glutamine + H+ + NADH => 2 L-glutamate + NAD+  (cytosol)
   Genes: 1075078.3.417_1.peg or 1075078.3.418_2.peg

7. 1-pyrroline-5-carboxylate dehydrogenase, EC 1.5.1.12
   L-Glutamate 5-semialdehyde + H2O + NAD+ => L-glutamate + 2 H+ + NADH  (cytosol)
   Genes: Staphylococcus_aureus_ST228_15532__.RAST.CDS.2404

Genes: Staphylococcus_aureus_ST228_15532__.RAST.CDS.1623, 1075078.3.1172_18.peg, Staphylococcus_aureus_ST228_15532__.RAST.CDS.420, Staphylococcus_aureus_ST228_15532__.RAST.CDS.421, 1075078.3.1008.peg, 1075078.3.417_1.peg, 1075078.3.418_2.peg, Staphylococcus_aureus_ST228_15532__.RAST.CDS.2404